A KEGG organism pathway
Organism: Halomonas sp. SS10-MC5 (Prokaryotes > Bacteria > other Gammaproteobacteria > Halomonas)
Genes are placed on KEGG's reference pathway by orthology. The organism may not use every step.

## Reaction sequence 1
1. Acetyl-[acyl-carrier protein] + Malonyl-[acyl-carrier protein] => Acetoacetyl-[acp]. Acetyl-[acyl-carrier protein] + Malonyl-[acyl-carrier protein] <=> Acetoacetyl-[acp] + CO2 + Acyl-carrier protein (R04355, EC 2.3.1.179, 2.3.1.41). Catalysed by 3-oxoacyl-[acyl-carrier-protein] synthase I: fabB (I4484_18205); 3-oxoacyl-[acyl-carrier-protein] synthase II: fabF (I4484_08240), fabF (I4484_08965).
2. Acetoacetyl-[acp] => (3R)-3-Hydroxybutanoyl-[acyl-carrier protein]. (3R)-3-Hydroxybutanoyl-[acyl-carrier protein] + NADP+ <=> Acetoacetyl-[acp] + NADPH + H+ (R04533, EC 1.1.1.100). Catalysed by 3-oxoacyl-[acyl-carrier protein] reductase: I4484_03860, fabG (I4484_08230), I4484_09425, I4484_11585, I4484_15330, I4484_18845.
3. (3R)-3-Hydroxybutanoyl-[acyl-carrier protein] => But-2-enoyl-[acyl-carrier protein]. (3R)-3-Hydroxybutanoyl-[acyl-carrier protein] <=> But-2-enoyl-[acyl-carrier protein] + H2O (R04428, EC 4.2.1.59). Catalysed by 3-hydroxyacyl-[acyl-carrier protein] dehydratase / trans-2-decenoyl-[acyl-carrier protein] isomerase: fabA (I4484_18200); 3-hydroxyacyl-[acyl-carrier-protein] dehydratase: fabZ (I4484_02640).
4. But-2-enoyl-[acyl-carrier protein] => Butyryl-[acp]. Butyryl-[acp] + NAD+ <=> But-2-enoyl-[acyl-carrier protein] + NADH + H+ (R04429, EC 1.3.1.9). Catalysed by enoyl-[acyl-carrier protein] reductase / trans-2-enoyl-CoA reductase (NAD+): I4484_17575.
5. Butyryl-[acp] + Malonyl-[acyl-carrier protein] => 3-Oxohexanoyl-[acp]. Butyryl-[acp] + Malonyl-[acyl-carrier protein] <=> 3-Oxohexanoyl-[acp] + CO2 + Acyl-carrier protein (R04952, EC 2.3.1.179, 2.3.1.41). Catalysed by 3-oxoacyl-[acyl-carrier-protein] synthase I: fabB; 3-oxoacyl-[acyl-carrier-protein] synthase II: fabF.
6. 3-Oxohexanoyl-[acp] => (3R)-3-Hydroxyhexanoyl-[acyl-carrier protein]. (3R)-3-Hydroxyhexanoyl-[acyl-carrier protein] + NADP+ <=> 3-Oxohexanoyl-[acp] + NADPH + H+ (R04953, EC 1.1.1.100). Catalysed by 3-oxoacyl-[acyl-carrier protein] reductase: I4484_03860, fabG, I4484_09425, I4484_11585, I4484_15330, I4484_18845.
7. (3R)-3-Hydroxyhexanoyl-[acyl-carrier protein] => trans-Hex-2-enoyl-[acp]. (3R)-3-Hydroxyhexanoyl-[acyl-carrier protein] <=> trans-Hex-2-enoyl-[acp] + H2O (R04954, EC 4.2.1.59). Catalysed by 3-hydroxyacyl-[acyl-carrier protein] dehydratase / trans-2-decenoyl-[acyl-carrier protein] isomerase: fabA; 3-hydroxyacyl-[acyl-carrier-protein] dehydratase: fabZ.
8. trans-Hex-2-enoyl-[acp] => Hexanoyl-[acp]. Hexanoyl-[acp] + NAD+ <=> trans-Hex-2-enoyl-[acp] + NADH + H+ (R04955, EC 1.3.1.9). Catalysed by enoyl-[acyl-carrier protein] reductase / trans-2-enoyl-CoA reductase (NAD+): I4484_17575.
9. Hexanoyl-[acp] + Malonyl-[acyl-carrier protein] => 3-Oxooctanoyl-[acp]. Hexanoyl-[acp] + Malonyl-[acyl-carrier protein] <=> 3-Oxooctanoyl-[acp] + CO2 + Acyl-carrier protein (R04957, EC 2.3.1.179, 2.3.1.41). Catalysed by 3-oxoacyl-[acyl-carrier-protein] synthase I: fabB; 3-oxoacyl-[acyl-carrier-protein] synthase II: fabF.
10. 3-Oxooctanoyl-[acp] => (3R)-3-Hydroxyoctanoyl-[acyl-carrier protein]. (3R)-3-Hydroxyoctanoyl-[acyl-carrier protein] + NADP+ <=> 3-Oxooctanoyl-[acp] + NADPH + H+ (R04536, EC 1.1.1.100). Catalysed by 3-oxoacyl-[acyl-carrier protein] reductase: I4484_03860, fabG, I4484_09425, I4484_11585, I4484_15330, I4484_18845.
11. (3R)-3-Hydroxyoctanoyl-[acyl-carrier protein] => trans-Oct-2-enoyl-[acp]. (3R)-3-Hydroxyoctanoyl-[acyl-carrier protein] <=> trans-Oct-2-enoyl-[acp] + H2O (R04537, EC 4.2.1.59). Catalysed by 3-hydroxyacyl-[acyl-carrier protein] dehydratase / trans-2-decenoyl-[acyl-carrier protein] isomerase: fabA; 3-hydroxyacyl-[acyl-carrier-protein] dehydratase: fabZ.
12. trans-Oct-2-enoyl-[acp] => Octanoyl-[acp]. Octanoyl-[acp] + NAD+ <=> trans-Oct-2-enoyl-[acp] + NADH + H+ (R04958, EC 1.3.1.9). Catalysed by enoyl-[acyl-carrier protein] reductase / trans-2-enoyl-CoA reductase (NAD+): I4484_17575.
13. Octanoyl-[acp] + Malonyl-[acyl-carrier protein] => 3-Oxodecanoyl-[acp]. Octanoyl-[acp] + Malonyl-[acyl-carrier protein] <=> 3-Oxodecanoyl-[acp] + CO2 + Acyl-carrier protein (R04960, EC 2.3.1.179, 2.3.1.41). Catalysed by 3-oxoacyl-[acyl-carrier-protein] synthase I: fabB; 3-oxoacyl-[acyl-carrier-protein] synthase II: fabF.
14. 3-Oxodecanoyl-[acp] => (3R)-3-Hydroxydecanoyl-[acyl-carrier protein]. (3R)-3-Hydroxydecanoyl-[acyl-carrier protein] + NADP+ <=> 3-Oxodecanoyl-[acp] + NADPH (R04534, EC 1.1.1.100). Catalysed by 3-oxoacyl-[acyl-carrier protein] reductase: I4484_03860, fabG, I4484_09425, I4484_11585, I4484_15330, I4484_18845.
15. (3R)-3-Hydroxydecanoyl-[acyl-carrier protein] => trans-Dec-2-enoyl-[acp]. (3R)-3-Hydroxydecanoyl-[acyl-carrier protein] <=> trans-Dec-2-enoyl-[acp] + H2O (R04535, EC 4.2.1.59). Catalysed by 3-hydroxyacyl-[acyl-carrier protein] dehydratase / trans-2-decenoyl-[acyl-carrier protein] isomerase: fabA; 3-hydroxyacyl-[acyl-carrier-protein] dehydratase: fabZ.
16. trans-Dec-2-enoyl-[acp] => Decanoyl-[acp]. Decanoyl-[acp] + NAD+ <=> trans-Dec-2-enoyl-[acp] + NADH + H+ (R04961, EC 1.3.1.9). Catalysed by enoyl-[acyl-carrier protein] reductase / trans-2-enoyl-CoA reductase (NAD+): I4484_17575.
17. Decanoyl-[acp] + Malonyl-[acyl-carrier protein] => 3-Oxododecanoyl-[acp]. Decanoyl-[acp] + Malonyl-[acyl-carrier protein] <=> 3-Oxododecanoyl-[acp] + CO2 + Acyl-carrier protein (R04963, EC 2.3.1.179, 2.3.1.41). Catalysed by 3-oxoacyl-[acyl-carrier-protein] synthase I: fabB; 3-oxoacyl-[acyl-carrier-protein] synthase II: fabF.
18. 3-Oxododecanoyl-[acp] => (3R)-3-Hydroxydodecanoyl-[acyl-carrier protein]. (3R)-3-Hydroxydodecanoyl-[acyl-carrier protein] + NADP+ <=> 3-Oxododecanoyl-[acp] + NADPH + H+ (R04964, EC 1.1.1.100). Catalysed by 3-oxoacyl-[acyl-carrier protein] reductase: I4484_03860, fabG, I4484_09425, I4484_11585, I4484_15330, I4484_18845.
19. (3R)-3-Hydroxydodecanoyl-[acyl-carrier protein] => trans-Dodec-2-enoyl-[acp]. (3R)-3-Hydroxydodecanoyl-[acyl-carrier protein] <=> trans-Dodec-2-enoyl-[acp] + H2O (R04965, EC 4.2.1.59). Catalysed by 3-hydroxyacyl-[acyl-carrier protein] dehydratase / trans-2-decenoyl-[acyl-carrier protein] isomerase: fabA; 3-hydroxyacyl-[acyl-carrier-protein] dehydratase: fabZ.
20. trans-Dodec-2-enoyl-[acp] => Dodecanoyl-[acyl-carrier protein]. Dodecanoyl-[acyl-carrier protein] + NAD+ <=> trans-Dodec-2-enoyl-[acp] + NADH + H+ (R04724, EC 1.3.1.9). Catalysed by enoyl-[acyl-carrier protein] reductase / trans-2-enoyl-CoA reductase (NAD+): I4484_17575.
21. Dodecanoyl-[acyl-carrier protein] + Malonyl-[acyl-carrier protein] => 3-Oxotetradecanoyl-[acp]. Dodecanoyl-[acyl-carrier protein] + Malonyl-[acyl-carrier protein] <=> 3-Oxotetradecanoyl-[acp] + CO2 + Acyl-carrier protein (R04726, EC 2.3.1.179, 2.3.1.41). Catalysed by 3-oxoacyl-[acyl-carrier-protein] synthase I: fabB; 3-oxoacyl-[acyl-carrier-protein] synthase II: fabF.
22. 3-Oxotetradecanoyl-[acp] => (3R)-3-Hydroxytetradecanoyl-[acyl-carrier protein]. (3R)-3-Hydroxytetradecanoyl-[acyl-carrier protein] + NADP+ <=> 3-Oxotetradecanoyl-[acp] + NADPH + H+ (R04566, EC 1.1.1.100). Catalysed by 3-oxoacyl-[acyl-carrier protein] reductase: I4484_03860, fabG, I4484_09425, I4484_11585, I4484_15330, I4484_18845.
23. (3R)-3-Hydroxytetradecanoyl-[acyl-carrier protein] => trans-Tetradec-2-enoyl-[acp]. (3R)-3-Hydroxytetradecanoyl-[acyl-carrier protein] <=> trans-Tetradec-2-enoyl-[acp] + H2O (R04568, EC 4.2.1.59). Catalysed by 3-hydroxyacyl-[acyl-carrier protein] dehydratase / trans-2-decenoyl-[acyl-carrier protein] isomerase: fabA; 3-hydroxyacyl-[acyl-carrier-protein] dehydratase: fabZ.
24. trans-Tetradec-2-enoyl-[acp] => Tetradecanoyl-[acp]. Tetradecanoyl-[acp] + NAD+ <=> trans-Tetradec-2-enoyl-[acp] + NADH + H+ (R04966, EC 1.3.1.9). Catalysed by enoyl-[acyl-carrier protein] reductase / trans-2-enoyl-CoA reductase (NAD+): I4484_17575.
25. Tetradecanoyl-[acp] + Malonyl-[acyl-carrier protein] => 3-Oxohexadecanoyl-[acp]. Tetradecanoyl-[acp] + Malonyl-[acyl-carrier protein] <=> 3-Oxohexadecanoyl-[acp] + CO2 + Acyl-carrier protein (R04968, EC 2.3.1.179, 2.3.1.41). Catalysed by 3-oxoacyl-[acyl-carrier-protein] synthase I: fabB; 3-oxoacyl-[acyl-carrier-protein] synthase II: fabF.
26. 3-Oxohexadecanoyl-[acp] => (3R)-3-Hydroxypalmitoyl-[acyl-carrier protein]. (3R)-3-Hydroxypalmitoyl-[acyl-carrier protein] + NADP+ <=> 3-Oxohexadecanoyl-[acp] + NADPH + H+ (R04543, EC 1.1.1.100). Catalysed by 3-oxoacyl-[acyl-carrier protein] reductase: I4484_03860, fabG, I4484_09425, I4484_11585, I4484_15330, I4484_18845.
27. (3R)-3-Hydroxypalmitoyl-[acyl-carrier protein] => trans-Hexadec-2-enoyl-[acp]. (3R)-3-Hydroxypalmitoyl-[acyl-carrier protein] <=> trans-Hexadec-2-enoyl-[acp] + H2O (R04544, EC 4.2.1.59). Catalysed by 3-hydroxyacyl-[acyl-carrier protein] dehydratase / trans-2-decenoyl-[acyl-carrier protein] isomerase: fabA; 3-hydroxyacyl-[acyl-carrier-protein] dehydratase: fabZ.
28. trans-Hexadec-2-enoyl-[acp] => Hexadecanoyl-[acp]. Hexadecanoyl-[acp] + NAD+ <=> trans-Hexadec-2-enoyl-[acp] + NADH + H+ (R04969, EC 1.3.1.9). Catalysed by enoyl-[acyl-carrier protein] reductase / trans-2-enoyl-CoA reductase (NAD+): I4484_17575.

## Reaction sequence 2
1. Palmitoyl-CoA => trans-Hexadec-2-enoyl-CoA. Palmitoyl-CoA + FAD <=> trans-Hexadec-2-enoyl-CoA + FADH2 (R01279, EC 1.3.8.7, 1.3.99.-). Catalysed by acyl-CoA dehydrogenase: I4484_15200; acyl-CoA dehydrogenase: I4484_13890.
2. trans-Hexadec-2-enoyl-CoA <=> (S)-3-Hydroxyhexadecanoyl-CoA. (S)-3-Hydroxyhexadecanoyl-CoA <=> trans-Hexadec-2-enoyl-CoA + H2O (R04738, EC 4.2.1.17). Catalysed by 3-hydroxyacyl-CoA dehydrogenase / enoyl-CoA hydratase / 3-hydroxybutyryl-CoA epimerase / enoyl-CoA isomerase: fadB (I4484_14295).
3. (S)-3-Hydroxyhexadecanoyl-CoA <=> 3-Oxopalmitoyl-CoA. (S)-3-Hydroxyhexadecanoyl-CoA + NAD+ <=> 3-Oxopalmitoyl-CoA + NADH + H+ (R04737, EC 1.1.1.35). Catalysed by 3-hydroxyacyl-CoA dehydrogenase / enoyl-CoA hydratase / 3-hydroxybutyryl-CoA epimerase / enoyl-CoA isomerase: fadB; 3-hydroxyacyl-CoA dehydrogenase: I4484_10625.
4. 3-Oxopalmitoyl-CoA <=> Tetradecanoyl-CoA + Acetyl-CoA. Tetradecanoyl-CoA + Acetyl-CoA <=> CoA + 3-Oxopalmitoyl-CoA (R03991, EC 2.3.1.16). Catalysed by acetyl-CoA acyltransferase: I4484_07875, fadA (I4484_14290).
5. Tetradecanoyl-CoA => trans-Tetradec-2-enoyl-CoA. Tetradecanoyl-CoA + FAD <=> trans-Tetradec-2-enoyl-CoA + FADH2 (R03990, EC 1.3.8.7, 1.3.99.-). Catalysed by acyl-CoA dehydrogenase: I4484_15200; acyl-CoA dehydrogenase: I4484_13890.
6. trans-Tetradec-2-enoyl-CoA <=> (S)-3-Hydroxytetradecanoyl-CoA. (S)-3-Hydroxytetradecanoyl-CoA <=> trans-Tetradec-2-enoyl-CoA + H2O (R04740, EC 4.2.1.17). Catalysed by 3-hydroxyacyl-CoA dehydrogenase / enoyl-CoA hydratase / 3-hydroxybutyryl-CoA epimerase / enoyl-CoA isomerase: fadB.
7. (S)-3-Hydroxytetradecanoyl-CoA <=> 3-Oxotetradecanoyl-CoA. (S)-3-Hydroxytetradecanoyl-CoA + NAD+ <=> 3-Oxotetradecanoyl-CoA + NADH (R04739, EC 1.1.1.35). Catalysed by 3-hydroxyacyl-CoA dehydrogenase / enoyl-CoA hydratase / 3-hydroxybutyryl-CoA epimerase / enoyl-CoA isomerase: fadB; 3-hydroxyacyl-CoA dehydrogenase: I4484_10625.
8. 3-Oxotetradecanoyl-CoA <=> Lauroyl-CoA + Acetyl-CoA. Lauroyl-CoA + Acetyl-CoA <=> CoA + 3-Oxotetradecanoyl-CoA (R03858, EC 2.3.1.16). Catalysed by acetyl-CoA acyltransferase: I4484_07875, fadA.
9. Lauroyl-CoA => 2-trans-Dodecenoyl-CoA. Lauroyl-CoA + FAD <=> 2-trans-Dodecenoyl-CoA + FADH2 (R03857, EC 1.3.8.7, 1.3.99.-). Catalysed by acyl-CoA dehydrogenase: I4484_15200; acyl-CoA dehydrogenase: I4484_13890.
10. 2-trans-Dodecenoyl-CoA <=> (S)-3-Hydroxydodecanoyl-CoA. (S)-3-Hydroxydodecanoyl-CoA <=> 2-trans-Dodecenoyl-CoA + H2O (R04170, EC 4.2.1.17). Catalysed by 3-hydroxyacyl-CoA dehydrogenase / enoyl-CoA hydratase / 3-hydroxybutyryl-CoA epimerase / enoyl-CoA isomerase: fadB.
11. (S)-3-Hydroxydodecanoyl-CoA <=> 3-Oxododecanoyl-CoA. (S)-3-Hydroxydodecanoyl-CoA + NAD+ <=> 3-Oxododecanoyl-CoA + NADH + H+ (R04741, EC 1.1.1.35). Catalysed by 3-hydroxyacyl-CoA dehydrogenase / enoyl-CoA hydratase / 3-hydroxybutyryl-CoA epimerase / enoyl-CoA isomerase: fadB; 3-hydroxyacyl-CoA dehydrogenase: I4484_10625.
12. 3-Oxododecanoyl-CoA <=> Decanoyl-CoA + Acetyl-CoA. Decanoyl-CoA + Acetyl-CoA <=> CoA + 3-Oxododecanoyl-CoA (R04742, EC 2.3.1.16). Catalysed by acetyl-CoA acyltransferase: I4484_07875, fadA.
13. Decanoyl-CoA => trans-Dec-2-enoyl-CoA. Decanoyl-CoA + FAD <=> trans-Dec-2-enoyl-CoA + FADH2 (R04754, EC 1.3.8.7, 1.3.99.-). Catalysed by acyl-CoA dehydrogenase: I4484_15200; acyl-CoA dehydrogenase: I4484_13890.
14. trans-Dec-2-enoyl-CoA <=> (S)-Hydroxydecanoyl-CoA. (S)-Hydroxydecanoyl-CoA <=> trans-Dec-2-enoyl-CoA + H2O (R04744, EC 4.2.1.17). Catalysed by 3-hydroxyacyl-CoA dehydrogenase / enoyl-CoA hydratase / 3-hydroxybutyryl-CoA epimerase / enoyl-CoA isomerase: fadB.
15. (S)-Hydroxydecanoyl-CoA <=> 3-Oxodecanoyl-CoA. (S)-Hydroxydecanoyl-CoA + NAD+ <=> 3-Oxodecanoyl-CoA + NADH + H+ (R04743, EC 1.1.1.35). Catalysed by 3-hydroxyacyl-CoA dehydrogenase: I4484_10625.
16. 3-Oxodecanoyl-CoA <=> Octanoyl-CoA + Acetyl-CoA. Octanoyl-CoA + Acetyl-CoA <=> CoA + 3-Oxodecanoyl-CoA (R03778, EC 2.3.1.16). Catalysed by acetyl-CoA acyltransferase: I4484_07875, fadA.
17. Octanoyl-CoA => trans-Oct-2-enoyl-CoA. Octanoyl-CoA + FAD <=> trans-Oct-2-enoyl-CoA + FADH2 (R03777, EC 1.3.8.7, 1.3.99.-). Catalysed by acyl-CoA dehydrogenase: I4484_15200; acyl-CoA dehydrogenase: I4484_13890.
18. trans-Oct-2-enoyl-CoA <=> (S)-3-Hydroxyoctanoyl-CoA. (S)-3-Hydroxyoctanoyl-CoA <=> trans-Oct-2-enoyl-CoA + H2O (R04746, EC 4.2.1.17). Catalysed by 3-hydroxyacyl-CoA dehydrogenase / enoyl-CoA hydratase / 3-hydroxybutyryl-CoA epimerase / enoyl-CoA isomerase: fadB.
19. (S)-3-Hydroxyoctanoyl-CoA <=> 3-Oxooctanoyl-CoA. (S)-3-Hydroxyoctanoyl-CoA + NAD+ <=> 3-Oxooctanoyl-CoA + NADH + H+ (R04745, EC 1.1.1.35). Catalysed by 3-hydroxyacyl-CoA dehydrogenase / enoyl-CoA hydratase / 3-hydroxybutyryl-CoA epimerase / enoyl-CoA isomerase: fadB; 3-hydroxyacyl-CoA dehydrogenase: I4484_10625.
20. 3-Oxooctanoyl-CoA <=> Hexanoyl-CoA + Acetyl-CoA. Hexanoyl-CoA + Acetyl-CoA <=> CoA + 3-Oxooctanoyl-CoA (R04747, EC 2.3.1.16). Catalysed by acetyl-CoA acyltransferase: I4484_07875, fadA.
21. Hexanoyl-CoA => trans-Hex-2-enoyl-CoA. Hexanoyl-CoA + FAD <=> trans-Hex-2-enoyl-CoA + FADH2 (R04751, EC 1.3.8.7, 1.3.99.-). Catalysed by acyl-CoA dehydrogenase: I4484_15200; acyl-CoA dehydrogenase: I4484_13890.
22. trans-Hex-2-enoyl-CoA <=> (S)-Hydroxyhexanoyl-CoA. (S)-Hydroxyhexanoyl-CoA <=> trans-Hex-2-enoyl-CoA + H2O (R04749, EC 4.2.1.17). Catalysed by 3-hydroxyacyl-CoA dehydrogenase / enoyl-CoA hydratase / 3-hydroxybutyryl-CoA epimerase / enoyl-CoA isomerase: fadB.
23. (S)-Hydroxyhexanoyl-CoA <=> 3-Oxohexanoyl-CoA. (S)-Hydroxyhexanoyl-CoA + NAD+ <=> 3-Oxohexanoyl-CoA + NADH + H+ (R04748, EC 1.1.1.35). Catalysed by 3-hydroxyacyl-CoA dehydrogenase / enoyl-CoA hydratase / 3-hydroxybutyryl-CoA epimerase / enoyl-CoA isomerase: fadB; 3-hydroxyacyl-CoA dehydrogenase: I4484_10625.
24. 3-Oxohexanoyl-CoA <=> Butanoyl-CoA + Acetyl-CoA. Acetyl-CoA + Butanoyl-CoA <=> CoA + 3-Oxohexanoyl-CoA (R01177, EC 2.3.1.16, 2.3.1.9). Catalysed by acetyl-CoA C-acetyltransferase: I4484_08045, I4484_18935, I4484_19585; acetyl-CoA acyltransferase: I4484_07875, fadA.
25. Butanoyl-CoA <=> Crotonoyl-CoA. Butanoyl-CoA + FAD <=> FADH2 + Crotonoyl-CoA (R01175, EC 1.3.8.7, 1.3.99.-). Catalysed by acyl-CoA dehydrogenase: I4484_15200; acyl-CoA dehydrogenase: I4484_13890.
26. Crotonoyl-CoA <=> (S)-3-Hydroxybutanoyl-CoA. (S)-3-Hydroxybutanoyl-CoA <=> Crotonoyl-CoA + H2O (R03026, EC 4.2.1.17). Catalysed by 3-hydroxyacyl-CoA dehydrogenase / enoyl-CoA hydratase / 3-hydroxybutyryl-CoA epimerase / enoyl-CoA isomerase: fadB.
27. (S)-3-Hydroxybutanoyl-CoA <=> Acetoacetyl-CoA. (S)-3-Hydroxybutanoyl-CoA + NAD+ <=> Acetoacetyl-CoA + NADH + H+ (R01975, EC 1.1.1.35). Catalysed by 3-hydroxyacyl-CoA dehydrogenase / enoyl-CoA hydratase / 3-hydroxybutyryl-CoA epimerase / enoyl-CoA isomerase: fadB; 3-hydroxyacyl-CoA dehydrogenase: I4484_10625.
28. Acetoacetyl-CoA <=> Acetyl-CoA. 2 Acetyl-CoA <=> CoA + Acetoacetyl-CoA (R00238, EC 2.3.1.16, 2.3.1.9). Catalysed by acetyl-CoA C-acetyltransferase: I4484_08045, I4484_18935, I4484_19585; acetyl-CoA acyltransferase: I4484_07875, fadA.

## Reaction sequence 3 (genes listed for only part of it)
1. Acetyl-CoA => Malonyl-CoA. ATP + Acetyl-CoA + HCO3- <=> ADP + Orthophosphate + Malonyl-CoA (R00742, EC 6.4.1.2). Catalysed by acetyl-CoA carboxylase, biotin carboxylase subunit: accC (I4484_13280); acetyl-CoA carboxylase carboxyl transferase subunit alpha: accA (I4484_02665); acetyl-CoA carboxylase carboxyl transferase subunit beta: I4484_12940; acetyl-CoA carboxylase biotin carboxyl carrier protein: I4484_13275.
2. Malonyl-CoA => Malonyl-[acyl-carrier protein]. Malonyl-CoA + Acyl-carrier protein <=> CoA + Malonyl-[acyl-carrier protein] (R01626, EC 2.3.1.39). Catalysed by [acyl-carrier-protein] S-malonyltransferase: fabD (I4484_08225).
3. From the substrate of step 1: Acetyl-CoA => Acetyl-[acyl-carrier protein]. Reaction R01624. No gene is listed for this step.
4. Acetyl-[acyl-carrier protein] + Malonyl-[acyl-carrier protein] => Acetoacetyl-[acp]. Reaction R04355 (fabB, fabF), as in step 1 of reaction sequence 1.
Alternative to steps 3-4: Acetyl-CoA + Malonyl-[acyl-carrier protein] => Acetoacetyl-[acp]. Acetyl-CoA + Malonyl-[acyl-carrier protein] <=> Acetoacetyl-[acp] + CoA + CO2 (R10707, EC 2.3.1.180). Catalysed by acetoacetyl-[acyl-carrier protein] synthase: I4484_19145.

## Further reactions
Hexadecanoic acid => Palmitoyl-CoA. ATP + Hexadecanoic acid + CoA <=> AMP + Palmitoyl-CoA + Diphosphate (R01280, EC 6.2.1.3). Catalysed by long-chain-fatty-acid---CoA ligase: I4484_07960, I4484_10610.
Hexadecanoyl-[acp] => 3-Oxostearoyl-[acp]. Hexadecanoyl-[acp] + Malonyl-[acyl-carrier protein] <=> 3-Oxostearoyl-[acp] + Acyl-carrier protein + CO2 (R07762, EC 2.3.1.179, 2.3.1.41). Catalysed by 3-oxoacyl-[acyl-carrier-protein] synthase I: fabB; 3-oxoacyl-[acyl-carrier-protein] synthase II: fabF.
3-Oxostearoyl-[acp] => (3R)-3-Hydroxyoctadecanoyl-[acyl-carrier protein]. 3-Oxostearoyl-[acp] + NADPH + H+ <=> (3R)-3-Hydroxyoctadecanoyl-[acyl-carrier protein] + NADP+ (R07763, EC 1.1.1.100). Catalysed by 3-oxoacyl-[acyl-carrier protein] reductase: I4484_03860, fabG, I4484_09425, I4484_11585, I4484_15330, I4484_18845.
(3R)-3-Hydroxyoctadecanoyl-[acyl-carrier protein] => (2E)-Octadecenoyl-[acp]. (3R)-3-Hydroxyoctadecanoyl-[acyl-carrier protein] <=> (2E)-Octadecenoyl-[acp] + H2O (R07764, EC 2.3.1.-, 4.2.1.-). Catalysed by 3-hydroxyacyl-[acyl-carrier-protein] dehydratase: fabZ.

Name of this pathway: Fatty acid metabolism - Halomonas sp. SS10-MC5
KEGG pathway hcam01212
Class: Pathway map

## Modules complete in this genome
beta-Oxidation, acyl-CoA synthesis (M00086)
Fatty acid biosynthesis, initiation (M00082)
Fatty acid biosynthesis, elongation (M00083)
beta-Oxidation (M00087)

## Related pathways
Citrate cycle (TCA cycle)
